One subsystem of Bekaert2010_rat_inferred_metabolic_network (BioModels MODEL1008120003), a genome-scale metabolic model of Rattus norvegicus: 232 reactions (part 3 of 4).

- 1.5 Sodium_Na [extraorganism] + Phosphate_HO4P [extraorganism] ⇌ Phosphate_HO4P [cytosol] + 1.5 Sodium_Na [cytosol]. phosphate transport in/out via Na+ symporter, no gene assigned.
- 4 Sodium_Na [extraorganism] + Succinate_C4H4O4 [extraorganism] + Citrate_C6H5O7 [extraorganism] ⇌ Succinate_C4H4O4 [cytosol] + 4 Sodium_Na [cytosol] + Citrate_C6H5O7 [cytosol]. ISO_22, no gene assigned.
- 4 Sodium_Na [extraorganism] + Citrate_C6H5O7 [extraorganism] ⇌ 4 Sodium_Na [cytosol] + Citrate_C6H5O7 [cytosol]. citrate transport via sodium symport, no gene assigned.
- Phosphoenolpyruvate_C3H2O6P [mitochondria] + L-Malate_C4H4O5 [mitochondria] + 2 Citrate_C6H5O7 [cytosol] ⇌ 2 Citrate_C6H5O7 [mitochondria] + Phosphoenolpyruvate_C3H2O6P [cytosol] + L-Malate_C4H4O5 [cytosol]. ISO_199, no gene assigned.
- Sodium_Na [extraorganism] + Choline_C5H14NO [extraorganism] ⇌ Choline_C5H14NO [cytosol] + Sodium_Na [cytosol]. choline, sodium cotransport, no gene assigned.
- Dopamine_C8H12NO2 [extraorganism] + debrisoquine_C10H14N3 [extraorganism] + Serotonin_C10H13N2O [extraorganism] + Histamine_C5H10N3 [extraorganism] + Prostaglandin E2_C20H31O5 [extraorganism] + Norepinephrine_C8H12NO3 [extraorganism] + Choline_C5H14NO [extraorganism] + Prostaglandin F2alpha_C20H33O5 [extraorganism] ⇌ Norepinephrine_C8H12NO3 [cytosol] + Prostaglandin E2_C20H31O5 [cytosol] + debrisoquine_C10H14N3 [cytosol] + Choline_C5H14NO [cytosol] + Prostaglandin F2alpha_C20H33O5 [cytosol] + Serotonin_C10H13N2O [cytosol] + Histamine_C5H10N3 [cytosol] + Dopamine_C8H12NO2 [cytosol]. ISO_352, no gene assigned.
- 3 Norepinephrine_C8H12NO3 [cytosol] + 3 Adrenaline_C9H14NO3 [cytosol] + 10 ATP_C10H12N5O13P3 [cytosol] + 3 Histamine_C5H10N3 [cytosol] + 3 5-Hydroxy-L-tryptophan [cytosol] + 3 Dopamine_C8H12NO2 [cytosol] + 10 H2O_H2O [cytosol] → 10 Phosphate_HO4P [cytosol] + 3 Adrenaline_C9H14NO3 [extraorganism] + 3 Dopamine_C8H12NO2 [extraorganism] + 3 Histamine_C5H10N3 [extraorganism] + 10 ADP_C10H12N5O10P2 [cytosol] + 3 Norepinephrine_C8H12NO3 [extraorganism] + 3 5-Hydroxy-L-tryptophan [extraorganism] + 10 H+_H [cytosol]. ISO_60, no gene assigned.
- Dopamine_C8H12NO2 [extraorganism] + Histamine_C5H10N3 [extraorganism] + Norepinephrine_C8H12NO3 [extraorganism] ⇌ Norepinephrine_C8H12NO3 [cytosol] + Histamine_C5H10N3 [cytosol] + Dopamine_C8H12NO2 [cytosol]. ISO_629, no gene assigned.
- Dopamine_C8H12NO2 [extraorganism] + 4 Sodium_Na [extraorganism] + Norepinephrine_C8H12NO3 [extraorganism] ⇌ Norepinephrine_C8H12NO3 [cytosol] + 4 Sodium_Na [cytosol] + Dopamine_C8H12NO2 [cytosol]. ISO_259, no gene assigned.
- 3 Sodium_Na [extraorganism] + Iodide_I [extraorganism] + Urea_CH4N2O [extraorganism] ⇌ 3 Sodium_Na [cytosol] + Iodide_I [cytosol] + Urea_CH4N2O [cytosol]. ISO_279, no gene assigned.
- Iodide_I [extraorganism] ⇌ Iodide_I [cytosol]. Iodide uniport, no gene assigned.
- 2 Bicarbonate_CHO3 [cytosol] + 2 Formate_CH1O2 [cytosol] + 2 Iodide_I [cytosol] + 3 Chloride_Cl [extraorganism] → 2 Formate_CH1O2 [extraorganism] + 3 Chloride_Cl [cytosol] + 2 Iodide_I [extraorganism] + 2 Bicarbonate_CHO3 [extraorganism]. ISO_179, no gene assigned.
- 2 Sodium_Na [extraorganism] + myo-Inositol_C6H12O6 [extraorganism] ⇌ 2 Sodium_Na [cytosol] + myo-Inositol_C6H12O6 [cytosol]. inositol transport via sodium symport, no gene assigned.
- H+_H [extraorganism] + myo-Inositol_C6H12O6 [extraorganism] ⇌ myo-Inositol_C6H12O6 [cytosol] + H+_H [cytosol]. inositol transport in via proton symport, no gene assigned.
- Biotin_C10H15N2O3S [extraorganism] + H+_H [cytosol] → H+_H [extraorganism] + Biotin_C10H15N2O3S [cytosol]. ISO_551, no gene assigned.
- 2 H+_H [extraorganism] + Cys-Gly_C5H10N2O3S [extraorganism] → Cys-Gly_C5H10N2O3S [cytosol] + 2 H+_H [cytosol]. Cys-Gly transport in via proton symport, no gene assigned.
- Cys-Gly_C5H10N2O3S [cytosol] + H2O_H2O [extraorganism] + H2O_H2O [cytosol] + Cys-Gly_C5H10N2O3S [extraorganism] → Glycine_C2H5NO2 [cytosol] + L-Cysteine_C3H7NO2S [cytosol] + L-Cysteine_C3H7NO2S [extraorganism] + Glycine_C2H5NO2 [extraorganism]. ISO_768 (EC 3.4.11.2), no gene assigned.
- L-Cysteine_C3H7NO2S [cytosol] + Glycine_C2H5NO2 [extraorganism] → Glycine_C2H5NO2 [cytosol] + L-Cysteine_C3H7NO2S [extraorganism]. L-cysteine/glycine exchanger, no gene assigned.
- L-Histidine_C6H9N3O2 [extraorganism] + L-Leucine_C6H13NO2 [extraorganism] + L-Alanine_C3H7NO2 [extraorganism] + L-Asparagine_C4H8N2O3 [extraorganism] + 8 Sodium_Na [extraorganism] + L-Proline_C5H9NO2 [extraorganism] + L-Arginine_C6H15N4O2 [extraorganism] + Glycine_C2H5NO2 [extraorganism] + L-Lysine_C6H15N2O2 [extraorganism] + L-Glutamine_C5H10N2O3 [extraorganism] + L-Serine_C3H7NO3 [extraorganism] + L-Phenylalanine_C9H11NO2 [extraorganism] → L-Lysine_C6H15N2O2 [cytosol] + Glycine_C2H5NO2 [cytosol] + L-Serine_C3H7NO3 [cytosol] + L-Glutamine_C5H10N2O3 [cytosol] + L-Histidine_C6H9N3O2 [cytosol] + 8 Sodium_Na [cytosol] + L-Arginine_C6H15N4O2 [cytosol] + L-Asparagine_C4H8N2O3 [cytosol] + L-Leucine_C6H13NO2 [cytosol] + L-Alanine_C3H7NO2 [cytosol] + L-Phenylalanine_C9H11NO2 [cytosol] + L-Proline_C5H9NO2 [cytosol]. ISO_590, no gene assigned.
- L-Methionine_C5H11NO2S [extraorganism] + L-Leucine_C6H13NO2 [cytosol] → L-Leucine_C6H13NO2 [extraorganism] + L-Methionine_C5H11NO2S [cytosol]. Methionine/Leucine exchange (Met in), no gene assigned.
- L-Leucine_C6H13NO2 [extraorganism] + L-Methionine_C5H11NO2S [extraorganism] + L-Valine_C5H11NO2 [extraorganism] + L-Isoleucine_C6H13NO2 [extraorganism] ⇌ L-Valine_C5H11NO2 [cytosol] + L-Isoleucine_C6H13NO2 [cytosol] + L-Methionine_C5H11NO2S [cytosol] + L-Leucine_C6H13NO2 [cytosol]. ISO_646, no gene assigned.
- L-Leucine_C6H13NO2 [extraorganism] + L-Alanine_C3H7NO2 [extraorganism] + 4 Sodium_Na [extraorganism] + L-Arginine_C6H15N4O2 [extraorganism] + L-Lysine_C6H15N2O2 [extraorganism] + Ornithine_C5H13N2O2 [extraorganism] + L-Homoserine_C4H9NO3 [extraorganism] + L-Phenylalanine_C9H11NO2 [extraorganism] → L-Lysine_C6H15N2O2 [cytosol] + 4 Sodium_Na [cytosol] + L-Arginine_C6H15N4O2 [cytosol] + Ornithine_C5H13N2O2 [cytosol] + L-Leucine_C6H13NO2 [cytosol] + L-Homoserine_C4H9NO3 [cytosol] + L-Alanine_C3H7NO2 [cytosol] + L-Phenylalanine_C9H11NO2 [cytosol]. ISO_5, no gene assigned.
- L-Lysine_C6H15N2O2 [cytosol] + Sodium_Na [extraorganism] + L-Serine_C3H7NO3 [extraorganism] → L-Serine_C3H7NO3 [cytosol] + Sodium_Na [cytosol] + L-Lysine_C6H15N2O2 [extraorganism]. Serine/Lysine Na-dependent exchange (Ser in), no gene assigned.
- L-Carnitine_C7H15NO3 [extraorganism] + L-Methionine_C5H11NO2S [extraorganism] + 3 Sodium_Na [extraorganism] + L-Lysine_C6H15N2O2 [extraorganism] → L-Lysine_C6H15N2O2 [cytosol] + 3 Sodium_Na [cytosol] + L-Carnitine_C7H15NO3 [cytosol] + L-Methionine_C5H11NO2S [cytosol]. ISO_914, no gene assigned.
- L-Cystine_C6H12N2O4S2 [extraorganism] + L-Lysine_C6H15N2O2 [cytosol] + L-Serine_C3H7NO3 [cytosol] + Sodium_Na [extraorganism] + 16 H2O_H2O [extraorganism] + starch, structure 1 (1,6-{7[1,4-Glc], 4[1,4-Glc]})_C66H112O56 [extraorganism] + L-Serine_C3H7NO3 [extraorganism] + glycogen, structure 2 (glycogenin-1,6-{7[1,4-Glc], 4[1,4-Glc]})_C66H111O56X [extraorganism] → L-Serine_C3H7NO3 [cytosol] + L-Cystine_C6H12N2O4S2 [cytosol] + Sodium_Na [cytosol] + 16 D-Glucose_C6H12O6 [extraorganism] + L-Lysine_C6H15N2O2 [extraorganism] + starch, structure 2 (1,6-{2[1,4-Glc], [1,4-Glc]})_C18H32O16 [extraorganism] + L-Serine_C3H7NO3 [extraorganism] + glycogen, structure 4 (glycogenin-1,6-{2[1,4-Glc], [1,4-Glc]})_C18H31O16X [extraorganism]. ISO_575 (EC 3.2.1.1), no gene assigned.
- 9 Sodium_Na [extraorganism] + Sulfate_O4S [extraorganism] + Thiosulfate_O3S2 [extraorganism] + Selenate_O4Se [extraorganism] ⇌ Thiosulfate_O3S2 [cytosol] + Selenate_O4Se [cytosol] + 9 Sodium_Na [cytosol] + Sulfate_O4S [cytosol]. ISO_150, no gene assigned.
- 2 Sodium_Na [extraorganism] + L-Proline_C5H9NO2 [extraorganism] ⇌ 2 Sodium_Na [cytosol] + L-Proline_C5H9NO2 [cytosol]. Proline transport (sodium symport) (2:1), no gene assigned.
- Taurine_C2H7NO3S [cytosol] + 2 Sodium_Na [extraorganism] + Sodium_Na [cytosol] + Taurine_C2H7NO3S [extraorganism] ⇌ Taurine_C2H7NO3S [cytosol] + Sodium_Na [peroxisome] + 2 Sodium_Na [cytosol] + Taurine_C2H7NO3S [peroxisome]. ISO_794, no gene assigned.
- Sodium_Na [extraorganism] + L-Ascorbate_C6H8O6 [extraorganism] ⇌ Sodium_Na [cytosol] + L-Ascorbate_C6H8O6 [cytosol]. L-ascorbate transport via proton symport, no gene assigned.
- 2 potassium_K [extraorganism] + ATP_C10H12N5O13P3 [cytosol] + 3 Sodium_Na [cytosol] + H2O_H2O [cytosol] → 2 potassium_K [cytosol] + Phosphate_HO4P [cytosol] + 3 Sodium_Na [extraorganism] + ADP_C10H12N5O10P2 [cytosol] + H+_H [cytosol]. Na+/K+ exchanging ATPase (EC 3.6.3.9), no gene assigned.
- 2 H+_H [extraorganism] + L-Lactate_C3H5O3 [extraorganism] + D-Lactate_C3H5O3 [extraorganism] ⇌ L-Lactate_C3H5O3 [cytosol] + D-Lactate_C3H5O3 [cytosol] + 2 H+_H [cytosol]. ISO_203, no gene assigned.
- 2 O2_O2 [endoplasmicReticulum] + arachidonic acid_C20H31O2 [cytosol] + Nicotinamide adenine dinucleotide phosphate - reduced_C21H26N7O17P3 [endoplasmicReticulum] + arachidonic acid_C20H31O2 [endoplasmicReticulum] + H+_H [endoplasmicReticulum] + 2 O2_O2 [cytosol] + H+_H [cytosol] + Nicotinamide adenine dinucleotide phosphate - reduced_C21H26N7O17P3 [cytosol] → Prostaglandin H2_C20H31O5 [endoplasmicReticulum] + Prostaglandin H2_C20H31O5 [cytosol] + H2O_H2O [endoplasmicReticulum] + Nicotinamide adenine dinucleotide phosphate_C21H25N7O17P3 [cytosol] + Nicotinamide adenine dinucleotide phosphate_C21H25N7O17P3 [endoplasmicReticulum] + H2O_H2O [cytosol]. ISO_123 (EC 1.14.99.1), no gene assigned.
- H2O_H2O [mitochondria] + Biocytin_C16H28N4O4S [nucleus] + H2O_H2O [extraorganism] + Biocytin_C16H28N4O4S [cytosol] + H2O_H2O [cytosol] + H2O_H2O [nucleus] + Biocytin_C16H28N4O4S [mitochondria] + Biocytin_C16H28N4O4S [extraorganism] → L-Lysine_C6H15N2O2 [cytosol] + Biotin_C10H15N2O3S [extraorganism] + Biotin_C10H15N2O3S [mitochondria] + Biotin_C10H15N2O3S [cytosol] + L-Lysine_C6H15N2O2 [mitochondria] + L-Lysine_C6H15N2O2 [extraorganism] + Biotin_C10H15N2O3S [nucleus] + L-Lysine_C6H15N2O2 [nucleus]. ISO_796 (EC 3.5.1.12), no gene assigned.
- (R)-Pantothenate_C9H16NO5 [extraorganism] + Biotin_C10H15N2O3S [extraorganism] + Lipoate_C8H14O2S2 [extraorganism] + 3 ATP_C10H12N5O13P3 [cytosol] + 6 Sodium_Na [extraorganism] + 3 H2O_H2O [cytosol] → (R)-Pantothenate_C9H16NO5 [cytosol] + 3 Phosphate_HO4P [cytosol] + Biotin_C10H15N2O3S [cytosol] + 6 Sodium_Na [cytosol] + Lipoate_C8H14O2S2 [cytosol] + 3 ADP_C10H12N5O10P2 [cytosol] + 3 H+_H [cytosol]. ISO_574, no gene assigned.
- 2 Sodium_Na [extraorganism] + Sulfate_O4S [extraorganism] ⇌ 2 Sodium_Na [cytosol] + Sulfate_O4S [cytosol]. sulfate transport via sodium symport, no gene assigned.
- 3 Sodium_Na [extraorganism] + Phosphate_HO4P [extraorganism] ⇌ Phosphate_HO4P [cytosol] + 3 Sodium_Na [cytosol]. phosphate transport in/out via three Na+ symporter, no gene assigned.
- 2 potassium_K [cytosol] + Serotonin_C10H13N2O [extraorganism] + 2 Sodium_Na [extraorganism] ⇌ 2 potassium_K [extraorganism] + 2 Sodium_Na [cytosol] + Serotonin_C10H13N2O [cytosol]. Seratonin reversible transport in via sodium symport/potassium antiport (1:2), no gene assigned.
- potassium_K [extraorganism] + ATP_C10H12N5O13P3 [cytosol] + H2O_H2O [cytosol] → H+_H [extraorganism] + potassium_K [cytosol] + Phosphate_HO4P [cytosol] + ADP_C10H12N5O10P2 [cytosol]. H+/K+ gastric/non-gastric P-ATPase and ABC ATPase (EC 3.6.3.10), no gene assigned.
- arachidonic acid_C20H31O2 [cytosol] + lignoceric acid_C24H47O2 [cytosol] + 6 Sodium_Na [cytosol] + Arachidic acid_C20H39O2 [cytosol] + nervonic acid_C24H45O2 [cytosol] + adrenic acid_C22H35O2 [cytosol] + cervonic acid, C22:6 n-3_C22H31O2 [cytosol] ⇌ arachidonic acid_C20H31O2 [extraorganism] + nervonic acid_C24H45O2 [extraorganism] + cervonic acid, C22:6 n-3_C22H31O2 [extraorganism] + 6 Sodium_Na [extraorganism] + adrenic acid_C22H35O2 [extraorganism] + Arachidic acid_C20H39O2 [extraorganism] + lignoceric acid_C24H47O2 [extraorganism]. ISO_156, no gene assigned.
- 2 Uridine_C9H12N2O6 [extraorganism] + 2 Thymidine_C10H14N2O5 [extraorganism] + 2 Cytidine_C9H13N3O5 [extraorganism] + 2 Adenosine_C10H13N5O4 [extraorganism] + 2 Guanosine_C10H13N5O5 [extraorganism] + 2 Inosine_C10H12N4O5 [extraorganism] + 18 Sodium_Na [extraorganism] → 2 Thymidine_C10H14N2O5 [cytosol] + 2 Guanosine_C10H13N5O5 [cytosol] + 2 Adenosine_C10H13N5O4 [cytosol] + 2 Inosine_C10H12N4O5 [cytosol] + 2 Uridine_C9H12N2O6 [cytosol] + 2 Cytidine_C9H13N3O5 [cytosol] + 18 Sodium_Na [cytosol]. ISO_917, no gene assigned.
- L-Leucine_C6H13NO2 [extraorganism] + L-Alanine_C3H7NO2 [extraorganism] + L-Asparagine_C4H8N2O3 [extraorganism] + L-Methionine_C5H11NO2S [extraorganism] + 10 Sodium_Na [extraorganism] + L-Proline_C5H9NO2 [extraorganism] + Glycine_C2H5NO2 [extraorganism] + L-Threonine_C4H9NO3 [extraorganism] + L-Glutamine_C5H10N2O3 [extraorganism] + L-Serine_C3H7NO3 [extraorganism] + L-Phenylalanine_C9H11NO2 [extraorganism] → Glycine_C2H5NO2 [cytosol] + L-Serine_C3H7NO3 [cytosol] + L-Glutamine_C5H10N2O3 [cytosol] + 10 Sodium_Na [cytosol] + L-Asparagine_C4H8N2O3 [cytosol] + L-Methionine_C5H11NO2S [cytosol] + L-Leucine_C6H13NO2 [cytosol] + L-Threonine_C4H9NO3 [cytosol] + L-Alanine_C3H7NO2 [cytosol] + L-Phenylalanine_C9H11NO2 [cytosol] + L-Proline_C5H9NO2 [cytosol]. ISO_336, no gene assigned.
- L-Cystine_C6H12N2O4S2 [extraorganism] + L-Serine_C3H7NO3 [cytosol] + 16 H2O_H2O [extraorganism] + starch, structure 1 (1,6-{7[1,4-Glc], 4[1,4-Glc]})_C66H112O56 [extraorganism] + glycogen, structure 2 (glycogenin-1,6-{7[1,4-Glc], 4[1,4-Glc]})_C66H111O56X [extraorganism] → L-Cystine_C6H12N2O4S2 [cytosol] + 16 D-Glucose_C6H12O6 [extraorganism] + starch, structure 2 (1,6-{2[1,4-Glc], [1,4-Glc]})_C18H32O16 [extraorganism] + L-Serine_C3H7NO3 [extraorganism] + glycogen, structure 4 (glycogenin-1,6-{2[1,4-Glc], [1,4-Glc]})_C18H31O16X [extraorganism]. ISO_48 (EC 3.2.1.1), no gene assigned.
- 4 Sodium_Na [extraorganism] + Uridine_C9H12N2O6 [extraorganism] + Adenosine_C10H13N5O4 [extraorganism] + Guanosine_C10H13N5O5 [extraorganism] + Inosine_C10H12N4O5 [extraorganism] → 4 Sodium_Na [cytosol] + Guanosine_C10H13N5O5 [cytosol] + Adenosine_C10H13N5O4 [cytosol] + Inosine_C10H12N4O5 [cytosol] + Uridine_C9H12N2O6 [cytosol]. ISO_570, no gene assigned.
- taurocholic acid_C26H45NO7S [extraorganism] + 6 Sodium_Na [extraorganism] + glycocholate_C26H43NO6 [extraorganism] + Cholate_C24H39O5 [extraorganism] → taurocholic acid_C26H45NO7S [cytosol] + glycocholate_C26H43NO6 [cytosol] + 6 Sodium_Na [cytosol] + Cholate_C24H39O5 [cytosol]. ISO_466, no gene assigned.
- Serotonin_C10H13N2O [extraorganism] + Prostaglandin E2_C20H31O5 [extraorganism] + Prostaglandin F2alpha_C20H33O5 [extraorganism] ⇌ Prostaglandin E2_C20H31O5 [cytosol] + Prostaglandin F2alpha_C20H33O5 [cytosol] + Serotonin_C10H13N2O [cytosol]. ISO_830, no gene assigned.
- (R)-Pantothenate_C9H16NO5 [cytosol] + ATP_C10H12N5O13P3 [cytosol] + (R)-Pantothenate_C9H16NO5 [mitochondria] + ATP_C10H12N5O13P3 [mitochondria] → D-4'-Phosphopantothenate_C9H15NO8P [mitochondria] + ADP_C10H12N5O10P2 [mitochondria] + ADP_C10H12N5O10P2 [cytosol] + D-4'-Phosphopantothenate_C9H15NO8P [cytosol] + H+_H [mitochondria] + H+_H [cytosol]. ISO_471 (EC 2.7.1.33), no gene assigned.
- L-Lysine_C6H15N2O2 [cytosol] + L-Arginine_C6H15N4O2 [extraorganism] → L-Lysine_C6H15N2O2 [extraorganism] + L-Arginine_C6H15N4O2 [cytosol]. Arginine/Lysine exchanger (Arg in), no gene assigned.
- 5-Diphosphoinositol pentakisphosphate_C6H6O27P7 [cytosol] + Diphosphoinositol tetrakisphosphate_C6H7O24P6 [cytosol] + 2 H2O_H2O [cytosol] + 2 H2O_H2O [nucleus] + 5-Diphosphoinositol pentakisphosphate_C6H6O27P7 [nucleus] + Diphosphoinositol tetrakisphosphate_C6H7O24P6 [nucleus] → 2 Phosphate_HO4P [cytosol] + myo-Inositol hexakisphosphate_C6H6O24P6 [cytosol] + 2 H+_H [nucleus] + 1D-myo-Inositol 1,3,4,5,6-pentakisphosphate_C6H7O21P5 [nucleus] + 1D-myo-Inositol 1,3,4,5,6-pentakisphosphate_C6H7O21P5 [cytosol] + 2 H+_H [cytosol] + 2 Phosphate_HO4P [nucleus] + myo-Inositol hexakisphosphate_C6H6O24P6 [nucleus]. ISO_724 (EC 3.6.1.52), no gene assigned.
- H2O_H2O [cytosol] ⇌ H2O_H2O [mitochondria]. H2O transport, mitochondrial, no gene assigned.
- H2O_H2O [mitochondria] + (R)-S-Lactoylglutathione_C13H20N3O8S [cytosol] + H2O_H2O [cytosol] + (R)-S-Lactoylglutathione_C13H20N3O8S [mitochondria] → D-Lactate_C3H5O3 [mitochondria] + Reduced glutathione_C10H16N3O6S [cytosol] + Reduced glutathione_C10H16N3O6S [mitochondria] + H+_H [mitochondria] + D-Lactate_C3H5O3 [cytosol] + H+_H [cytosol]. ISO_85 (EC 3.1.2.6), no gene assigned.
- Phosphatidylcholine (homo sapiens)_C8H18NO4PFULLRCO2FULLR2CO2 [GolgiApparatus] + H2O_H2O [mitochondria] + H2O_H2O [GolgiApparatus] + H2O_H2O [endoplasmicReticulum] + Phosphatidylcholine (homo sapiens)_C8H18NO4PFULLRCO2FULLR2CO2 [mitochondria] + Phosphatidylcholine (homo sapiens)_C8H18NO4PFULLRCO2FULLR2CO2 [endoplasmicReticulum] → phosphatidic acid (homo sapiens)_C3H5O4PFULLRCO2FULLR2CO2 [endoplasmicReticulum] + phosphatidic acid (homo sapiens)_C3H5O4PFULLRCO2FULLR2CO2 [mitochondria] + phosphatidic acid (homo sapiens)_C3H5O4PFULLRCO2FULLR2CO2 [GolgiApparatus] + Choline_C5H14NO [GolgiApparatus] + H+_H [GolgiApparatus] + Choline_C5H14NO [mitochondria] + Choline_C5H14NO [endoplasmicReticulum] + H+_H [endoplasmicReticulum] + H+_H [mitochondria]. ISO_132 (EC 3.1.4.4), no gene assigned.
- Hydroxymethylglutaryl-CoA_C27H39N7O20P3S [endoplasmicReticulum] + 2 Nicotinamide adenine dinucleotide phosphate - reduced_C21H26N7O17P3 [endoplasmicReticulum] + 2 H+_H [peroxisome] + 2 Nicotinamide adenine dinucleotide phosphate - reduced_C21H26N7O17P3 [peroxisome] + Hydroxymethylglutaryl-CoA_C27H39N7O20P3S [peroxisome] + 2 H+_H [endoplasmicReticulum] → 2 Nicotinamide adenine dinucleotide phosphate_C21H25N7O17P3 [peroxisome] + Coenzyme A_C21H32N7O16P3S [peroxisome] + Coenzyme A_C21H32N7O16P3S [endoplasmicReticulum] + (R)-Mevalonate_C6H11O4 [endoplasmicReticulum] + 2 Nicotinamide adenine dinucleotide phosphate_C21H25N7O17P3 [endoplasmicReticulum] + (R)-Mevalonate_C6H11O4 [peroxisome]. ISO_360 (EC 1.1.1.34), no gene assigned.
- 4,8 dimethylnonanoyl-CoA_C32H54N7O17P3S [peroxisome] + propionyl-carnitine_C10H19NO4 [mitochondria] + Propanoyl-CoA_C24H36N7O17P3S [peroxisome] + O-Acetylcarnitine_C9H17NO4 [mitochondria] + Acetyl-CoA_C23H34N7O17P3S [endoplasmicReticulum] + 2 Coenzyme A_C21H32N7O16P3S [mitochondria] + 3 L-Carnitine_C7H15NO3 [peroxisome] + Acetyl-CoA_C23H34N7O17P3S [peroxisome] + L-Carnitine_C7H15NO3 [endoplasmicReticulum] ⇌ 3 Coenzyme A_C21H32N7O16P3S [peroxisome] + Coenzyme A_C21H32N7O16P3S [endoplasmicReticulum] + O-Acetylcarnitine_C9H17NO4 [endoplasmicReticulum] + propionyl-carnitine_C10H19NO4 [peroxisome] + Acetyl-CoA_C23H34N7O17P3S [mitochondria] + O-Acetylcarnitine_C9H17NO4 [peroxisome] + Propanoyl-CoA_C24H36N7O17P3S [mitochondria] + 4,8 dimethylnonanoyl carnitine_C18H37NO4 [peroxisome] + 2 L-Carnitine_C7H15NO3 [mitochondria]. ISO_189 (EC 2.3.1.7), no gene assigned.
- Palmitoyl-CoA (n-C16:0CoA)_C37H62N7O17P3S [peroxisome] + pristanoyl coa_C40H68N7O17P3S [peroxisome] + nervonyl coenzyme A_C45H76N7O17P3S [peroxisome] + lignocericyl coenzyme A_C45H78N7O17P3S [peroxisome] + 35 H2O_H2O [peroxisome] + tetracosapentaenoyl coenzyme A, n-3_C45H68N7O17P3S [peroxisome] + stearidonyl coenzyme A_C39H58N7O17P3S [peroxisome] + 25 O2_O2 [peroxisome] + zymosterol intermediate 2_C27H42O [endoplasmicReticulum] + 2 docosa-4,7,10,13,16-pentaenoyl coenzyme A_C43H64N7O17P3S [peroxisome] + arachidyl coenzyme A_C41H70N7O17P3S [peroxisome] + 35 Coenzyme A_C21H32N7O16P3S [peroxisome] + Stearoyl-CoA (n-C18:0CoA)_C39H66N7O17P3S [peroxisome] + 3alpha,7alpha,24-Trihydroxy-5beta-cholestanoyl-CoA [peroxisome] + cervonyl coenzyme A_C43H62N7O17P3S [peroxisome] + adrenyl coenzyme A_C43H66N7O17P3S [peroxisome] + Hexacosanoyl-CoA (n-C26:0CoA)_C47H82N7O17P3S [peroxisome] + 35 Nicotinamide adenine dinucleotide_C21H26N7O14P2 [peroxisome] + Nicotinamide adenine dinucleotide phosphate - reduced_C21H26N7O17P3 [endoplasmicReticulum] + 3alpha,7alpha,12alpha-Trihydroxy-5beta-cholest-24-enoyl-CoA [peroxisome] + timnodonyl coenzyme A_C41H60N7O17P3S [peroxisome] + tetracosahexaenoyl coenzyme A_C45H66N7O17P3S [peroxisome] + 2 H+_H [peroxisome] + tetracosatetraenoyl coenzyme A_C45H70N7O17P3S [peroxisome] + gamma-linolenoyl-CoA_C39H60N7O17P3S [peroxisome] + 2 Nicotinamide adenine dinucleotide phosphate - reduced_C21H26N7O17P3 [peroxisome] + H+_H [endoplasmicReticulum] + tetracosapentaenoyl coenzyme A, n-6_C45H68N7O17P3S [peroxisome] → 4,8 dimethylnonanoyl-CoA_C32H54N7O17P3S [peroxisome] + Palmitoyl-CoA (n-C16:0CoA)_C37H62N7O17P3S [peroxisome] + 2 Nicotinamide adenine dinucleotide phosphate_C21H25N7O17P3 [peroxisome] + lignocericyl coenzyme A_C45H78N7O17P3S [peroxisome] + 3 H2O_H2O [peroxisome] + stearidonyl coenzyme A_C39H58N7O17P3S [peroxisome] + docosa-4,7,10,13,16-pentaenoyl coenzyme A_C43H64N7O17P3S [peroxisome] + 35 Nicotinamide adenine dinucleotide - reduced_C21H27N7O14P2 [peroxisome] + Octadecenoyl-CoA (n-C18:1CoA)_C39H64N7O17P3S [peroxisome] + arachidyl coenzyme A_C41H70N7O17P3S [peroxisome] + Stearoyl-CoA (n-C18:0CoA)_C39H66N7O17P3S [peroxisome] + zymosterol_C27H44O [endoplasmicReticulum] + cervonyl coenzyme A_C43H62N7O17P3S [peroxisome] + adrenyl coenzyme A_C43H66N7O17P3S [peroxisome] + C20:4-CoA_C41H62N7O17P3S [peroxisome] + 23 Hydrogen peroxide_H2O2 [peroxisome] + 3alpha,7alpha,12alpha-Trihydroxy-5beta-24-oxocholestanoyl-CoA [peroxisome] + 2 Propanoyl-CoA_C24H36N7O17P3S [peroxisome] + clupanodonyl CoA_C43H64N7O17P3S [peroxisome] + 3 Octanoyl-CoA (n-C8:0CoA)_C29H46N7O17P3S [peroxisome] + 2 timnodonyl coenzyme A_C41H60N7O17P3S [peroxisome] + 35 H+_H [peroxisome] + Nicotinamide adenine dinucleotide phosphate_C21H25N7O17P3 [endoplasmicReticulum] + 3alpha,7alpha,12alpha,26-Tetrahydroxy-5beta-cholestane [peroxisome] + gamma-linolenoyl-CoA_C39H60N7O17P3S [peroxisome] + 33 Acetyl-CoA_C23H34N7O17P3S [peroxisome]. ISO_530 (EC 1.3.99.3, 1.1.1.35), no gene assigned.
- 2 Acetyl-CoA_C23H34N7O17P3S [cytosol] + 2 Acetyl-CoA_C23H34N7O17P3S [peroxisome] → Coenzyme A_C21H32N7O16P3S [cytosol] + Coenzyme A_C21H32N7O16P3S [peroxisome] + Acetoacetyl-CoA_C25H36N7O18P3S [cytosol] + Acetoacetyl-CoA_C25H36N7O18P3S [peroxisome]. ISO_434 (EC 2.3.1.9), no gene assigned.
- Coenzyme A_C21H32N7O16P3S [cytosol] ⇌ Coenzyme A_C21H32N7O16P3S [mitochondria]. CoA transporter, no gene assigned.
- gamma-linolenyl carnitine_C25H43NO4 [cytosol] + lignoceryl carnitine_C31H61NO4 [cytosol] + tetracosapentaenoyl carnitine_C31H51NO4 [cytosol] + dihomo-gamma-linolenyl carnitine_C27H47NO4 [cytosol] + Hexadecenoyl carnitine_C23H43NO4 [cytosol] + octadecenoyl carnitine_C25H47NO4 [cytosol] + trans-Hexadec-2-enoyl carnitine_C23H43NO4 [cytosol] + Adrenyl carnitine_C29H49NO4 [cytosol] + L-Palmitoylcarnitine_C23H45NO4 [cytosol] + R total carnitine_CO2FULLRC7H14NO2 [cytosol] + alpha-linolenyl carnitine_C25H43NO4 [cytosol] + tetradecanoyl carnitine_C21H41NO4 [cytosol] + Timnodonyl carnitine_C27H43NO4 [cytosol] + pendtadenoyl carnitine_C22H43NO4 [cytosol] + Elaidic carnitine_C25H47NO4 [cytosol] + O-Acetylcarnitine_C9H17NO4 [cytosol] + Eicosatetranoyl carnitine_C27H45NO4 [cytosol] + stearoylcarnitine_C25H49NO4 [cytosol] + R total 2 carnitine_CO2FULLR2C7H14NO2 [cytosol] + clupanodonyl carnitine_C29H47NO4 [cytosol] + arachidyl carnitine_C27H53NO4 [cytosol] + L-Carnitine_C7H15NO3 [mitochondria] + tetracosapentaenoyl carnitine_C31H51NO4 [cytosol] + docosa-4,7,10,13,16-pentaenoyl carnitine_C29H47NO4 [cytosol] + R total 3 carnitine_CO2FULLR3C7H14NO2 [cytosol] + Nervonyl carnitine_C31H59NO4 [cytosol] + Vaccenyl carnitine_C25H47NO4 [cytosol] + Linoelaidyl carnitine_C25H45NO4 [cytosol] + stearidonyl carnitine_C25H41NO4 [cytosol] + hexacosanoyl carnitine_C33H65NO4 [cytosol] + Linoleyl carnitine_C25H45NO4 [cytosol] + Tetracosatetraenoyl carnitine_C31H53NO4 [cytosol] + heptadecanoyl carnitine_C24H47NO4 [cytosol] → R total carnitine_CO2FULLRC7H14NO2 [mitochondria] + arachidyl carnitine_C27H53NO4 [mitochondria] + Linoelaidyl carnitine_C25H45NO4 [mitochondria] + Timnodonyl carnitine_C27H43NO4 [mitochondria] + gamma-linolenyl carnitine_C25H43NO4 [mitochondria] + R total 2 carnitine_CO2FULLR2C7H14NO2 [mitochondria] + Elaidic carnitine_C25H47NO4 [mitochondria] + stearoylcarnitine_C25H49NO4 [mitochondria] + Hexadecenoyl carnitine_C23H43NO4 [mitochondria] + heptadecanoyl carnitine_C24H47NO4 [mitochondria] + hexacosanoyl carnitine_C33H65NO4 [mitochondria] + clupanodonyl carnitine_C29H47NO4 [mitochondria] + Nervonyl carnitine_C31H59NO4 [mitochondria] + Adrenyl carnitine_C29H49NO4 [mitochondria] + Eicosatetranoyl carnitine_C27H45NO4 [mitochondria] + L-Carnitine_C7H15NO3 [cytosol] + L-Palmitoylcarnitine_C23H45NO4 [mitochondria] + O-Acetylcarnitine_C9H17NO4 [mitochondria] + tetracosapentaenoyl carnitine_C31H51NO4 [mitochondria] + stearidonyl carnitine_C25H41NO4 [mitochondria] + lignoceryl carnitine_C31H61NO4 [mitochondria] + pendtadenoyl carnitine_C22H43NO4 [mitochondria] + tetradecanoyl carnitine_C21H41NO4 [mitochondria] + R total 3 carnitine_CO2FULLR3C7H14NO2 [mitochondria] + docosa-4,7,10,13,16-pentaenoyl carnitine_C29H47NO4 [mitochondria] + alpha-linolenyl carnitine_C25H43NO4 [mitochondria] + tetracosapentaenoyl carnitine_C31H51NO4 [mitochondria] + octadecenoyl carnitine_C25H47NO4 [mitochondria] + Tetracosatetraenoyl carnitine_C31H53NO4 [mitochondria] + dihomo-gamma-linolenyl carnitine_C27H47NO4 [mitochondria] + Linoleyl carnitine_C25H45NO4 [mitochondria] + Vaccenyl carnitine_C25H47NO4 [mitochondria] + trans-Hexadec-2-enoyl carnitine_C23H43NO4 [mitochondria]. ISO_850, no gene assigned.
- Bicarbonate_CHO3 [mitochondria] + Propanoyl-CoA_C24H36N7O17P3S [mitochondria] + ATP_C10H12N5O13P3 [mitochondria] + 3',5'-Cyclic GMP_C10H11N5O7P [cytosol] + H2O_H2O [cytosol] → GMP_C10H12N5O8P [cytosol] + (S)-Methylmalonyl-CoA_C25H35N7O19P3S [mitochondria] + Phosphate_HO4P [mitochondria] + ADP_C10H12N5O10P2 [mitochondria] + H+_H [mitochondria] + H+_H [cytosol]. ISO_368 (EC 3.1.4.17, 6.4.1.3), no gene assigned.

Subsystem: Transport reactions